One subsystem of Yersinia pestis Pestoides F SEED model (ModelSEED/ProjectNotebooks), a genome-scale metabolic model of Yersinia pestis Pestoides F: 7 reactions and 7 genes.

1. L-1-Pyrroline-5-carboxylate:NAD+ oxidoreductase, EC 1.5.1.12
   2 H2O + NAD + 1-Pyrroline-5-carboxylate <-> NADH + L-Glutamate + H+  (cytosol)
   Genes: peg.1359

2. N2-succinyl-L-ornithine:2-oxoglutarate 5-aminotransferase, EC 2.6.1.81
   2-Oxoglutarate + N2-Succinyl-L-ornithine <-> L-Glutamate + N-Succinyl-L-glutamate 5-semialdehyde  (cytosol)
   Genes: peg.1267

3. N-succinyl-L-glutamate amidohydrolase, EC 3.5.1.96
   H2O + N-Succinyl-L-glutamate <-> L-Glutamate + Succinate  (cytosol)
   Genes: peg.1263

4. N-succinyl-L-glutamate 5-semialdehyde:NAD+ oxidoreductase, EC 1.2.1.71
   H2O + NAD + N-Succinyl-L-glutamate 5-semialdehyde <-> NADH + 2 H+ + N-Succinyl-L-glutamate  (cytosol)
   Genes: peg.1265

5. succinyl-CoA:L-arginine N2-succinyltransferase, EC 2.3.1.109
   L-Arginine + Succinyl-CoA -> CoA + H+ + N2-Succinyl-L-arginine  (cytosol)
   Genes: peg.1266

6. N2-succinyl-L-arginine iminohydrolase (decarboxylating), EC 3.5.3.23
   2 H2O + 2 H+ + N2-Succinyl-L-arginine -> CO2 + 2 NH3 + N2-Succinyl-L-ornithine  (cytosol)
   Genes: peg.1264

7. L-Ornithine ammonia-lyase(cyclizing), EC 4.3.1.12
   Ornithine -> NH3 + H+ + L-Proline  (cytosol)
   Genes: peg.189

Genes: peg.1265, peg.1359, peg.1267, peg.1266, peg.1263, peg.1264, peg.189

Subsystem: Arginine and Ornithine Degradation